Model Exported from COBRA Toolbox (ashi198/FBA_analysis): Transport, periplasmatic (part 2 of 2)
Organism: an organism or community that the file does not name
306 reactions.

- ATP [cytoplasm] + Glycylphenylalanine [periplasm] + H2O [cytoplasm] => ADP [cytoplasm] + Glycylphenylalanine [cytoplasm] + H+ [cytoplasm] + phosphate [cytoplasm]. Glycyl-L-phenylalanine transport via ABC system, periplasmatic, no gene assigned.
- Glycylproline [extracellular] <=> Glycylproline [periplasm]. Glycylproline diffusion extracellular to periplasm, no gene assigned.
- ATP [cytoplasm] + Glycylproline [periplasm] + H2O [cytoplasm] => ADP [cytoplasm] + Glycylproline [cytoplasm] + H+ [cytoplasm] + phosphate [cytoplasm]. Glycyl-L-proline transport via ABC system, periplasmatic, no gene assigned.
- Glycyl-L-tyrosine [extracellular] <=> Glycyl-L-tyrosine [periplasm]. Glycyl-L-tyrosine diffusion extracellular to periplasm, no gene assigned.
- ATP [cytoplasm] + Glycyl-L-tyrosine [periplasm] + H2O [cytoplasm] => ADP [cytoplasm] + Glycyl-L-tyrosine [cytoplasm] + H+ [cytoplasm] + phosphate [cytoplasm]. Glycyl-L-tyrosine transport via ABC system, periplasmatic, no gene assigned.
- L-Guluronic acid [extracellular] <=> L-Guluronic acid [periplasm]. L-Guluronic acid diffusion extracellular to periplasm, no gene assigned.
- H2O [extracellular] <=> H2O [periplasm]. Water diffusion extracellular to periplasm, no gene assigned.
- H2O [periplasm] <=> H2O [cytoplasm]. H2O Transport via Diffusion, periplasmatic, no gene assigned.
- Hexadecanoate (n-C16:0) [extracellular] <=> Hexadecanoate (n-C16:0) [periplasm]. Hexadecanoate (n-C16:0) diffusion extracellular to periplasm, no gene assigned.
- H+ [periplasm] + Hexadecanoate (n-C16:0) [periplasm] => H+ [cytoplasm] + Hexadecanoate (n-C16:0) [cytoplasm]. Hexadecanoate transport via proton symport, periplasmatic, no gene assigned.
- ATP [cytoplasm] + H2O [cytoplasm] + Hg2+ [cytoplasm] => ADP [cytoplasm] + H+ [cytoplasm] + Hg2+ [periplasm] + phosphate [cytoplasm]. Mercury (Hg+2) ABC transporter, periplasmatic, no gene assigned.
- Hg2+ [extracellular] <=> Hg2+ [periplasm]. Hg2+ diffusion extracellular to periplasm, no gene assigned.
- L-histidine [extracellular] <=> L-histidine [periplasm]. L-histidine diffusion extracellular to periplasm, no gene assigned.
- ATP [cytoplasm] + H2O [cytoplasm] + L-histidine [periplasm] => ADP [cytoplasm] + H+ [cytoplasm] + L-histidine [cytoplasm] + phosphate [cytoplasm]. L-histidine transport via ABC system, periplasmatic (EC 3.6.3.21), no gene assigned.
- H+ [extracellular] <=> H+ [periplasm]. proton diffusion extracellular to periplasm, no gene assigned.
- L-isoleucine [extracellular] <=> L-isoleucine [periplasm]. L-isoleucine diffusion extracellular to periplasm, no gene assigned.
- H+ [periplasm] + L-isoleucine [periplasm] => H+ [cytoplasm] + L-isoleucine [cytoplasm]. L isoleucine transport in via proton symport, periplasmatic, no gene assigned.
- H+ [periplasm] + L-isoleucine [cytoplasm] <=> H+ [cytoplasm] + L-isoleucine [periplasm]. L-isoleucine transport out via proton antiport (cytoplasm to extracellular), periplasmatic, no gene assigned.
- Indole [extracellular] <=> Indole [periplasm]. Indole diffusion extracellular to periplasm, no gene assigned.
- H+ [periplasm] + Indole [periplasm] <=> H+ [cytoplasm] + Indole [cytoplasm]. Indole transport via proton symport, reversible, periplasmatic, no gene assigned.
- Inosine [extracellular] <=> Inosine [periplasm]. Inosine diffusion extracellular to periplasm, no gene assigned.
- H+ [periplasm] + Inosine [periplasm] <=> H+ [cytoplasm] + Inosine [cytoplasm]. Inosine Transport in via Proton Symport, Reversible, periplasmatic, no gene assigned.
- potassium [extracellular] <=> potassium [periplasm]. potassium diffusion extracellular to periplasm, no gene assigned.
- potassium [periplasm] <=> potassium [cytoplasm]. potassium transport via uniport reversible (facilitated diffusion), periplasmatic, no gene assigned.
- H+ [periplasm] + potassium [cytoplasm] => H+ [cytoplasm] + potassium [periplasm]. potassium proton antiporter irreversible, periplasmatic, no gene assigned.
- H+ [periplasm] + potassium [periplasm] => H+ [cytoplasm] + potassium [cytoplasm]. potassium irreversible transport  via proton symport, periplasmatic, no gene assigned.
- D-lactate [extracellular] <=> D-lactate [periplasm]. D-lactate diffusion extracellular to periplasm, no gene assigned.
- H+ [periplasm] + D-lactate [periplasm] <=> H+ [cytoplasm] + D-lactate [cytoplasm]. D-Lactate Transport via Proton Symport, periplasmatic, no gene assigned.
- L-lactate [extracellular] <=> L-lactate [periplasm]. L-lactate diffusion extracellular to periplasm, no gene assigned.
- H+ [periplasm] + L-lactate [periplasm] <=> H+ [cytoplasm] + L-lactate [cytoplasm]. L-Lactate Reversible Transport via Proton Symport, periplasmatic, no gene assigned.
- L-lysine [extracellular] <=> L-lysine [periplasm]. L-lysine diffusion extracellular to periplasm, no gene assigned.
- ATP [cytoplasm] + H2O [cytoplasm] + L-lysine [periplasm] => ADP [cytoplasm] + H+ [cytoplasm] + L-lysine [cytoplasm] + phosphate [cytoplasm]. L-lysine transport via ABC system, periplasmatic (EC 3.6.3.21), no gene assigned.
- H+ [periplasm] + L-lysine [cytoplasm] <=> H+ [cytoplasm] + L-lysine [periplasm]. L-lysine transport out via proton antiport reversible, periplasmatic, no gene assigned.
- Maltohexaose [extracellular] <=> Maltohexaose [periplasm]. Maltohexaose diffusion extracellular to periplasm, no gene assigned.
- ATP [cytoplasm] + H2O [cytoplasm] + Maltohexaose [periplasm] => ADP [cytoplasm] + H+ [cytoplasm] + Maltohexaose [cytoplasm] + phosphate [cytoplasm]. maltohexaose transport via ABC system, periplasmatic, no gene assigned.
- maltotriose [extracellular] <=> maltotriose [periplasm]. maltotriose diffusion extracellular to periplasm, no gene assigned.
- ATP [cytoplasm] + H2O [cytoplasm] + maltotriose [periplasm] => ADP [cytoplasm] + H+ [cytoplasm] + maltotriose [cytoplasm] + phosphate [cytoplasm]. Maltotriose transport via ABC system, periplasmatic (EC 3.6.3), no gene assigned.
- Maltose [extracellular] <=> Maltose [periplasm]. Maltose diffusion extracellular to periplasm, no gene assigned.
- ATP [cytoplasm] + H2O [cytoplasm] + Maltose [periplasm] => ADP [cytoplasm] + H+ [cytoplasm] + Maltose [cytoplasm] + phosphate [cytoplasm]. maltose transport via ABC system, periplasmatic (EC 3.6.3.19), no gene assigned.
- Maltose [periplasm] + Phosphoenolpyruvate [cytoplasm] => Maltose 6-phosphate [cytoplasm] + Pyruvate [cytoplasm]. maltose transport via PEP:Pyr PTS, periplasmatic, no gene assigned.
- L-malate [extracellular] <=> L-malate [periplasm]. (S)-malate(2-) diffusion extracellular to periplasm, no gene assigned.
- H+ [periplasm] + L-malate [periplasm] <=> H+ [cytoplasm] + L-malate [cytoplasm]. L-malate reversible transport via proton symport, periplasmatic, no gene assigned.
- D-Mannose 6-phosphate [extracellular] <=> D-Mannose 6-phosphate [periplasm]. D-Mannose 6-phosphate diffusion extracellular to periplasm, no gene assigned.
- D-Mannose 6-phosphate [periplasm] + 2 phosphate [cytoplasm] => D-Mannose 6-phosphate [cytoplasm] + 2 phosphate [periplasm]. Mannose-6-phosphate transport via phosphate antiport, periplasmatic, no gene assigned.
- ATP [cytoplasm] + H2O [cytoplasm] + D-Mannuronic acid [cytoplasm] => ADP [cytoplasm] + H+ [cytoplasm] + D-Mannuronic acid [periplasm] + phosphate [cytoplasm]. D-Mannuronic acid ABC transporter, periplasmatic, no gene assigned.
- D-Mannuronic acid [extracellular] <=> D-Mannuronic acid [periplasm]. D-Mannuronic acid diffusion extracellular to periplasm, no gene assigned.
- mannotriose (beta-1,4) [extracellular] <=> mannotriose (beta-1,4) [periplasm]. mannotriose (beta-1,4) diffusion extracellular to periplasm, no gene assigned.
- ATP [cytoplasm] + H2O [cytoplasm] + mannotriose (beta-1,4) [periplasm] => ADP [cytoplasm] + H+ [cytoplasm] + mannotriose (beta-1,4) [cytoplasm] + phosphate [cytoplasm]. mannotriose transport via ABC transporter, periplasmatic, no gene assigned.
- D-Mannose [extracellular] <=> D-Mannose [periplasm]. D-Mannose diffusion extracellular to periplasm, no gene assigned.
- ATP [cytoplasm] + H2O [cytoplasm] + D-Mannose [periplasm] => ADP [cytoplasm] + H+ [cytoplasm] + D-Mannose [cytoplasm] + phosphate [cytoplasm]. mannose transport via ABC transporter, periplasmatic, no gene assigned.
- D-Mannose [periplasm] + Phosphoenolpyruvate [cytoplasm] => D-Mannose 6-phosphate [cytoplasm] + Pyruvate [cytoplasm]. D-mannose transport via PEP:Pyr PTS, periplasmatic, no gene assigned.
- Melibiose [extracellular] <=> Melibiose [periplasm]. Melibiose diffusion extracellular to periplasm, no gene assigned.
- H+ [periplasm] + Melibiose [periplasm] <=> H+ [cytoplasm] + Melibiose [cytoplasm]. Melibiose transport in via symport, reversible, periplasmatic, no gene assigned.
- methanol [extracellular] <=> methanol [periplasm]. methanol diffusion extracellular to periplasm, no gene assigned.
- methanol [periplasm] <=> methanol [cytoplasm]. Methanol Diffusion, periplasmatic, no gene assigned.
- L-methionyl-L-alanine [extracellular] <=> L-methionyl-L-alanine [periplasm]. L-methionyl-L-alanine diffusion extracellular to periplasm, no gene assigned.
- ATP [cytoplasm] + H2O [cytoplasm] + L-methionyl-L-alanine [periplasm] => ADP [cytoplasm] + H+ [cytoplasm] + L-methionyl-L-alanine [cytoplasm] + phosphate [cytoplasm]. L-methionyl-L-alanine transport via ABC system, periplasmatic, no gene assigned.
- L-methionine-R-sulfoxide [extracellular] <=> L-methionine-R-sulfoxide [periplasm]. L-methionine-R-sulfoxide diffusion extracellular to periplasm, no gene assigned.
- ATP [cytoplasm] + H2O [cytoplasm] + L-methionine-R-sulfoxide [periplasm] => ADP [cytoplasm] + H+ [cytoplasm] + L-methionine-R-sulfoxide [cytoplasm] + phosphate [cytoplasm]. L-methionine R-oxide transport via ABC system, periplasmatic, no gene assigned.
- L-Methionine Sulfoxide [extracellular] <=> L-Methionine Sulfoxide [periplasm]. L-Methionine Sulfoxide diffusion extracellular to periplasm, no gene assigned.
- ATP [cytoplasm] + H2O [cytoplasm] + L-Methionine Sulfoxide [periplasm] => ADP [cytoplasm] + H+ [cytoplasm] + L-Methionine Sulfoxide [cytoplasm] + phosphate [cytoplasm]. L-methionine S-oxide transport via ABC system, periplasmatic, no gene assigned.
- D-Methionine [extracellular] <=> D-Methionine [periplasm]. D-Methionine diffusion extracellular to periplasm, no gene assigned.
- ATP [cytoplasm] + H2O [cytoplasm] + D-Methionine [periplasm] => ADP [cytoplasm] + H+ [cytoplasm] + D-Methionine [cytoplasm] + phosphate [cytoplasm]. D-methionine transport via ABC system, periplasmatic, no gene assigned.
- L-methionine [extracellular] <=> L-methionine [periplasm]. L-methionine diffusion extracellular to periplasm, no gene assigned.
- ATP [cytoplasm] + H2O [cytoplasm] + L-methionine [periplasm] => ADP [cytoplasm] + H+ [cytoplasm] + L-methionine [cytoplasm] + phosphate [cytoplasm]. L-methionine transport via ABC system, periplasmatic, no gene assigned.
- H+ [periplasm] + L-methionine [cytoplasm] <=> H+ [cytoplasm] + L-methionine [periplasm]. L-methionine transport out via proton antiport, periplasmatic, no gene assigned.
- H+ [periplasm] + L-methionine [periplasm] => H+ [cytoplasm] + L-methionine [cytoplasm]. L methionine transport in via proton symport, periplasmatic, no gene assigned.
- magnesium [extracellular] <=> magnesium [periplasm]. magnesium diffusion extracellular to periplasm, no gene assigned.
- ATP [cytoplasm] + H2O [cytoplasm] + magnesium [periplasm] => ADP [cytoplasm] + H+ [cytoplasm] + magnesium [cytoplasm] + phosphate [cytoplasm]. magnesium transport via ABC system, periplasmatic, no gene assigned.
- Mn2+ [extracellular] <=> Mn2+ [periplasm]. Mn2+ diffusion extracellular to periplasm, no gene assigned.
- H+ [periplasm] + Mn2+ [periplasm] => H+ [cytoplasm] + Mn2+ [cytoplasm]. manganese transport in via proton symport, periplasmatic, no gene assigned.
- D-Mannitol [extracellular] <=> D-Mannitol [periplasm]. D-Mannitol diffusion extracellular to periplasm, no gene assigned.
- D-Mannitol [periplasm] + Phosphoenolpyruvate [cytoplasm] => D-Mannitol 1-phosphate [cytoplasm] + Pyruvate [cytoplasm]. mannitol transport via PEP:Pyr PTS, periplasmatic, no gene assigned.
- Sodium [extracellular] <=> Sodium [periplasm]. Sodium diffusion extracellular to periplasm, no gene assigned.
- H+ [cytoplasm] + Nicotinate [cytoplasm] <=> H+ [periplasm] + Nicotinate [periplasm]. Nicotinic acid transport by proton symport reversible, periplasmatic, no gene assigned.
- Nicotinate [extracellular] <=> Nicotinate [periplasm]. Nicotinate diffusion extracellular to periplasm, no gene assigned.
- H+ [periplasm] + Sodium [cytoplasm] <=> H+ [cytoplasm] + Sodium [periplasm]. Sodium Proton Antiporter (H:Na Is 1:1), periplasmatic, no gene assigned.
- Ammonium [periplasm] <=> Ammonium [cytoplasm]. Transport of Ammonium ion, periplasmatic, no gene assigned.
- Ammonium [extracellular] <=> Ammonium [periplasm]. Ammonium diffusion extracellular to periplasm, no gene assigned.
- nickel [extracellular] <=> nickel [periplasm]. nickel diffusion extracellular to periplasm, no gene assigned.
- ATP [cytoplasm] + H2O [cytoplasm] + nickel [periplasm] => ADP [cytoplasm] + H+ [cytoplasm] + nickel [cytoplasm] + phosphate [cytoplasm]. nickel transport via ABC system, periplasmatic, no gene assigned.
- NMN [extracellular] <=> NMN [periplasm]. NMN diffusion extracellular to periplasm, no gene assigned.
- NMN [periplasm] => NMN [cytoplasm]. NMN permease, periplasmatic, no gene assigned.
- O2 [periplasm] => O2 [cytoplasm]. O2 transport in via diffusion, periplasmatic, no gene assigned.
- O2 [extracellular] <=> O2 [periplasm]. O2 diffusion extracellular to periplasm, no gene assigned.
- octadecanoate (n-C18:0) [extracellular] <=> octadecanoate (n-C18:0) [periplasm]. octadecanoate (n-C18:0) diffusion extracellular to periplasm, no gene assigned.
- H+ [periplasm] + octadecanoate (n-C18:0) [periplasm] => H+ [cytoplasm] + octadecanoate (n-C18:0) [cytoplasm]. Octadecanoate transport via proton symport, periplasmatic, no gene assigned.
- oxalate(2-) [extracellular] <=> oxalate(2-) [periplasm]. oxalate(2-) diffusion extracellular to periplasm, no gene assigned.
- Lead [extracellular] <=> Lead [periplasm]. Lead diffusion extracellular to periplasm, no gene assigned.
- ATP [cytoplasm] + H2O [cytoplasm] + Lead [cytoplasm] => ADP [cytoplasm] + H+ [cytoplasm] + Lead [periplasm] + phosphate [cytoplasm]. Lead (Pb+2) ABC transporter, periplasmatic, no gene assigned.
- pectins [extracellular] <=> pectins [periplasm]. pectins diffusion extracellular to periplasm, no gene assigned.
- Protoheme [extracellular] <=> Protoheme [periplasm]. Protoheme diffusion extracellular to periplasm, no gene assigned.
- ATP [cytoplasm] + H2O [cytoplasm] + Protoheme [periplasm] => ADP [cytoplasm] + H+ [cytoplasm] + Protoheme [cytoplasm] + phosphate [cytoplasm]. Heme transport via ABC system, periplasmatic, no gene assigned.
- L-phenylalanine [extracellular] <=> L-phenylalanine [periplasm]. L-phenylalanine diffusion extracellular to periplasm, no gene assigned.
- H+ [periplasm] + L-phenylalanine [periplasm] <=> H+ [cytoplasm] + L-phenylalanine [cytoplasm]. L-phenylalanine reversible transport via proton symport, periplasmatic, no gene assigned.
- ATP [cytoplasm] + H2O [cytoplasm] + phosphate [periplasm] => ADP [cytoplasm] + H+ [cytoplasm] + 2 phosphate [cytoplasm]. phosphate transport via ABC system, periplasmatic, no gene assigned.
- H+ [periplasm] + phosphate [periplasm] => H+ [cytoplasm] + phosphate [cytoplasm]. PIt6b irreversible, periplasmatic, no gene assigned.
- 3 Sodium [periplasm] + phosphate [periplasm] => 3 Sodium [cytoplasm] + phosphate [cytoplasm]. PIt7ir, periplasmatic, no gene assigned.
- phosphate [extracellular] <=> phosphate [periplasm]. hydrogenphosphate diffusion extracellular to periplasm, no gene assigned.
- (R)-Pantothenate [extracellular] <=> (R)-Pantothenate [periplasm]. (R)-Pantothenate diffusion extracellular to periplasm, no gene assigned.
- H+ [periplasm] + (R)-Pantothenate [periplasm] <=> H+ [cytoplasm] + (R)-Pantothenate [cytoplasm]. Pantothenate reversible transport via proton symport, periplasmatic, no gene assigned.
- H+ [cytoplasm] + Diphosphate [cytoplasm] => H+ [periplasm] + Diphosphate [periplasm]. Diphosphate export via proton symport, periplasmatic, no gene assigned.
- Diphosphate [extracellular] <=> Diphosphate [periplasm]. Diphosphate diffusion extracellular to periplasm, no gene assigned.
- Phenylpropanoate [extracellular] <=> Phenylpropanoate [periplasm]. Phenylpropanoate diffusion extracellular to periplasm, no gene assigned.
- H+ [periplasm] + Phenylpropanoate [periplasm] <=> H+ [cytoplasm] + Phenylpropanoate [cytoplasm]. 3-phenylpropionate transport via proton symport, reversible, periplasmatic, no gene assigned.
- L-proline [extracellular] <=> L-proline [periplasm]. L-proline diffusion extracellular to periplasm, no gene assigned.
- ATP [cytoplasm] + H2O [cytoplasm] + L-proline [periplasm] => ADP [cytoplasm] + H+ [cytoplasm] + phosphate [cytoplasm] + L-proline [cytoplasm]. L-proline transport via ABC system, periplasmatic, no gene assigned.
- Sodium [periplasm] + L-proline [periplasm] => Sodium [cytoplasm] + L-proline [cytoplasm]. Na+/Proline-L Symporter, periplasmatic, no gene assigned.
- Putrescine [extracellular] <=> Putrescine [periplasm]. Putrescine diffusion extracellular to periplasm, no gene assigned.
- ATP [cytoplasm] + H2O [cytoplasm] + Putrescine [periplasm] => ADP [cytoplasm] + H+ [cytoplasm] + phosphate [cytoplasm] + Putrescine [cytoplasm]. Putrescine-ABC transport, periplasmatic (EC 3.6.3.31), no gene assigned.
- Pyruvate [extracellular] <=> Pyruvate [periplasm]. pyruvate diffusion extracellular to periplasm, no gene assigned.
- Riboflavin [extracellular] <=> Riboflavin [periplasm]. Riboflavin diffusion extracellular to periplasm, no gene assigned.
- H+ [periplasm] + Riboflavin [periplasm] <=> H+ [cytoplasm] + Riboflavin [cytoplasm]. riboflavin transport in via proton symport reversible, periplasmatic, no gene assigned.
- D-ribose [extracellular] <=> D-ribose [periplasm]. D-ribose diffusion extracellular to periplasm, no gene assigned.
- ATP [cytoplasm] + H2O [cytoplasm] + D-ribose [periplasm] => ADP [cytoplasm] + H+ [cytoplasm] + phosphate [cytoplasm] + D-ribose [cytoplasm]. D-ribose transport via ABC system, periplasmatic (EC 3.6.3.17), no gene assigned.
- Salicin [extracellular] <=> Salicin [periplasm]. Salicin diffusion extracellular to periplasm, no gene assigned.
- Phosphoenolpyruvate [cytoplasm] + Salicin [periplasm] => Pyruvate [cytoplasm] + Salicin 6-phosphate [cytoplasm]. salicin transport via PEP:Pyr PTS, periplasmatic, no gene assigned.
- D-glucitol [extracellular] <=> D-glucitol [periplasm]. D-glucitol diffusion extracellular to periplasm, no gene assigned.
- Phosphoenolpyruvate [cytoplasm] + D-glucitol [periplasm] => Pyruvate [cytoplasm] + D-Sorbitol 6-phosphate [cytoplasm]. D sorbitol transport via PEPPyr PTS, periplasmatic, no gene assigned.
- L-serine [extracellular] <=> L-serine [periplasm]. L-serine diffusion extracellular to periplasm, no gene assigned.
- H+ [periplasm] + L-serine [periplasm] <=> H+ [cytoplasm] + L-serine [cytoplasm]. L-serine reversible transport via proton symport, periplasmatic, no gene assigned.
- Siroheme [extracellular] <=> Siroheme [periplasm]. Siroheme diffusion extracellular to periplasm, no gene assigned.
- ATP [cytoplasm] + H2O [cytoplasm] + Siroheme [periplasm] => ADP [cytoplasm] + H+ [cytoplasm] + phosphate [cytoplasm] + Siroheme [cytoplasm]. Siroheme transport via ABC system, periplasmatic, no gene assigned.
- sulfate [extracellular] <=> sulfate [periplasm]. sulfate diffusion extracellular to periplasm, no gene assigned.
- H+ [periplasm] + sulfate [periplasm] <=> H+ [cytoplasm] + sulfate [cytoplasm]. sulfate transport in via proton symport, periplasmatic, no gene assigned.
- ATP [cytoplasm] + H2O [cytoplasm] + sulfate [periplasm] => ADP [cytoplasm] + H+ [cytoplasm] + phosphate [cytoplasm] + sulfate [cytoplasm]. sulfate transport via ABC system, periplasmatic (EC 3.6.3.25), no gene assigned.
- Spermidine [extracellular] <=> Spermidine [periplasm]. Spermidine diffusion extracellular to periplasm, no gene assigned.
- ATP [cytoplasm] + H2O [cytoplasm] + Spermidine [periplasm] => ADP [cytoplasm] + H+ [cytoplasm] + phosphate [cytoplasm] + Spermidine [cytoplasm]. spermidine transport via ABC system, periplasmatic (EC 3.6.3.31), no gene assigned.
- Succinate [extracellular] <=> Succinate [periplasm]. Succinate diffusion extracellular to periplasm, no gene assigned.
- 3 H+ [periplasm] + Succinate [periplasm] => 3 H+ [cytoplasm] + Succinate [cytoplasm]. Succintate transport via proton symport (3 H), periplasmatic, no gene assigned.
- H+ [periplasm] + Succinate [periplasm] <=> H+ [cytoplasm] + Succinate [cytoplasm]. succinate transport via proton symport, periplasmatic, no gene assigned.
- Sucrose [extracellular] <=> Sucrose [periplasm]. Sucrose diffusion extracellular to periplasm, no gene assigned.
- Phosphoenolpyruvate [cytoplasm] + Sucrose [periplasm] => Pyruvate [cytoplasm] + Sucrose 6-phosphate [cytoplasm]. sucrose transport via PEP:Pyr PTS, periplasmatic, no gene assigned.
- Thiamin [extracellular] <=> Thiamin [periplasm]. Thiamin diffusion extracellular to periplasm, no gene assigned.
- ATP [cytoplasm] + H2O [cytoplasm] + Thiamin [periplasm] => ADP [cytoplasm] + H+ [cytoplasm] + phosphate [cytoplasm] + Thiamin [cytoplasm]. thiamine transport via ABC system, periplasmatic, no gene assigned.
- Thymidine [extracellular] <=> Thymidine [periplasm]. Thymidine diffusion extracellular to periplasm, no gene assigned.
- H+ [periplasm] + Thymidine [periplasm] <=> H+ [cytoplasm] + Thymidine [cytoplasm]. Thymidine Transport in via Proton Symport Reversible, periplasmatic, no gene assigned.
- Trehalose [extracellular] <=> Trehalose [periplasm]. Trehalose diffusion extracellular to periplasm, no gene assigned.
- Phosphoenolpyruvate [cytoplasm] + Trehalose [periplasm] => Pyruvate [cytoplasm] + alpha,alpha-Trehalose 6-phosphate [cytoplasm]. trehalose transport via PEP:Pyr PTS, periplasmatic (EC 2.7.1.69), no gene assigned.
- L-tryptophan [extracellular] <=> L-tryptophan [periplasm]. L-tryptophan diffusion extracellular to periplasm, no gene assigned.
- H+ [periplasm] + L-tryptophan [periplasm] <=> H+ [cytoplasm] + L-tryptophan [cytoplasm]. L-tryptophan reversible transport via proton symport, periplasmatic, no gene assigned.
- tetradecanoate (n-C14:0) [extracellular] <=> tetradecanoate (n-C14:0) [periplasm]. tetradecanoate (n-C14:0) diffusion extracellular to periplasm, no gene assigned.
- H+ [periplasm] + tetradecanoate (n-C14:0) [periplasm] => H+ [cytoplasm] + tetradecanoate (n-C14:0) [cytoplasm]. Tetradecanoate transport via proton symport, periplasmatic, no gene assigned.
- L-tyrosine [extracellular] <=> L-tyrosine [periplasm]. L-tyrosine diffusion extracellular to periplasm, no gene assigned.
- H+ [periplasm] + L-tyrosine [periplasm] <=> H+ [cytoplasm] + L-tyrosine [cytoplasm]. L-tyrosine reversible transport via proton symport, periplasmatic, no gene assigned.
- uracil [extracellular] <=> uracil [periplasm]. uracil diffusion extracellular to periplasm, no gene assigned.
- H+ [periplasm] + uracil [periplasm] => H+ [cytoplasm] + uracil [cytoplasm]. uracil transport in via proton symport, periplasmatic, no gene assigned.
- Urea [extracellular] <=> Urea [periplasm]. Urea diffusion extracellular to periplasm, no gene assigned.
- Urea [periplasm] <=> Urea [cytoplasm]. Urea Transport via Facilitate Diffusion, periplasmatic, no gene assigned.
- Uridine [extracellular] <=> Uridine [periplasm]. Uridine diffusion extracellular to periplasm, no gene assigned.
- H+ [periplasm] + Uridine [periplasm] <=> H+ [cytoplasm] + Uridine [cytoplasm]. Uridine Transport in via Proton Symport Reversible, periplasmatic, no gene assigned.
- L-valine [extracellular] <=> L-valine [periplasm]. L-valine diffusion extracellular to periplasm, no gene assigned.
- H+ [periplasm] + L-valine [periplasm] <=> H+ [cytoplasm] + L-valine [cytoplasm]. L-valine reversible transport via proton symport, periplasmatic, no gene assigned.
- Xanthine [extracellular] <=> Xanthine [periplasm]. Xanthine diffusion extracellular to periplasm, no gene assigned.
- H+ [periplasm] + Xanthine [periplasm] => H+ [cytoplasm] + Xanthine [cytoplasm]. xanthine transport in via proton symport, periplasmatic, no gene assigned.
- Zinc [extracellular] <=> Zinc [periplasm]. Zinc diffusion extracellular to periplasm, no gene assigned.
- ATP [cytoplasm] + H2O [cytoplasm] + Zinc [periplasm] => ADP [cytoplasm] + H+ [cytoplasm] + phosphate [cytoplasm] + Zinc [cytoplasm]. zinc transport via ABC system, periplasmatic (EC 3.6.3.5), no gene assigned.